Pyrimidine metabolism in an organism or community that the file does not name
Subsystem of 1496.3131.PATRIC.KEGGprot.bhi (csbl/cdifficile_diet_interactions), a genome-scale metabolic model of an organism or community that the file does not name. It holds 60 reactions and 56 genes.
The model file names no subsystems; reactions are grouped by the subsystem or pathway that their identifiers have in BiGG, VMH, KEGG or MetaCyc, so a group may be only a fragment of its pathway.
The model names genes by KEGG entries, such as mcht:MCHIJ_41150. These are probably homologs, not this organism's own genes.

1. Thioredoxin Reductase (Nadph) (rxn32758_c), EC 1.6.4.5, 1.8.1.9
   trdox + NADPH + H+ <=> trdrd + NADP  (cytosol)
   Genes: mcht:MCHIJ_41150 or cdf:CD630_21170 or pdc:CDIF630_01876 or cdf:CD630_23560 or chy:CHY_0560 or mkr:MKOR_10210

2. Dutp Pyrophosphatase (rxn32257_c), EC 3.6.1.19, 3.6.1.23
   dUTP + H2O => dUMP + PPi + 2 H+  (cytosol)
   Genes: fat:DVK85_12320 or cst:CLOST_0588 or ntr:B0W44_04475 or cdf:CD630_24030

3. Dcmp Aminohydrolase (rxn31917_c), EC 3.5.4.12
   dCMP + H2O + H+ <=> NH3 + dUMP  (cytosol)
   Genes: cdf:CD630_18990 or cdf:CD630_34770

4. 5'-Nucleotidase (Dump) (rxn29956_c), EC 3.1.3.5
   H2O + dUMP => Deoxyuridine + Phosphate  (cytosol)
   Genes: cdc:CD196_2377 or cck:Ccar_23420 or tco:Theco_1499 or caqu:CAQU_08040

5. Deoxycytidine aminohydrolase (rxn01800_c), EC 3.5.4.14, 3.5.4.5
   H2O + H+ + Deoxycytidine <=> NH3 + Deoxyuridine  (cytosol)
   Genes: cdc:CD196_0730 or cdf:CD630_24380

6. deoxyuridine:orthophosphate 2-deoxy-D-ribosyltransferase (rxn01799_c), EC 2.4.2.1, 2.4.2.23, 2.4.2.3
   Phosphate + Deoxyuridine <=> Uracil + deoxyribose-1-phosphate  (cytosol)
   Genes: cdc:CD196_1085 or ols:Olsu_1422 or cdc:CD196_1084

7. UMP diphosphorylase (rxn29942_c), EC 2.4.2.9
   Uracil + PRPP => PPi + H+ + UMP  (cytosol)
   Genes: cdf:CD630_25950 or cdf:CD630_34790

8. Rxnqt-4150 (rxn31059_c), EC 3.1.3.5
   H2O + UMP => Uridine + Phosphate  (cytosol)
   Genes: cdc:CD196_2377 or cck:Ccar_23420 or tco:Theco_1499 or caqu:CAQU_08040

9. Cytidine Deaminase (rxn33463_c), EC 3.5.4.5
   H2O + H+ + Cytidine <=> NH3 + Uridine  (cytosol)
   Genes: cdc:CD196_0730 or cdf:CD630_24380

10. Uridine:Phosphate Alpha-D-Ribosyltransferase (rxn01366_c), EC 2.4.2.2, 2.4.2.3
   Phosphate + Uridine <=> Uracil + Ribose 1-phosphate  (cytosol)
   Genes: cdc:CD196_1085 or cdf:CD630_16600

11. Cytidine:orthophosphate alpha-D-ribosyltransferase (rxn01648_c), EC 2.4.2.2
   Cytosine + Ribose 1-phosphate => Phosphate + Cytidine  (cytosol)
   Genes: cdc:CD196_1085 or cdf:CD630_16600

12. dCTP:cytidine 5'-phosphotransferase (rxn01705_c), EC 2.7.1.48
   dCTP + Cytidine <=> dCDP + CMP + H+  (cytosol)
   Genes: ial:IALB_0134 or cdc:CD196_0498

13. dCTP:uridine 5'-phosphotransferase (rxn01674_c), EC 2.7.1.48
   Uridine + dCTP <=> H+ + UMP + dCDP  (cytosol)
   Genes: ial:IALB_0134 or cdc:CD196_0498

14. Ump Kinase (rxn32095_c), EC 2.7.4.14, 2.7.4.22, 2.7.4.4
   ATP + H+ + UMP <=> ADP + UDP  (cytosol)
   Genes: cdf:CD630_21380 or cdc:CD196_1736

15. ITP:uridine 5'-phosphotransferase (rxn00715_c), EC 2.7.1.48
   ITP + Uridine <=> H+ + IDP + UMP  (cytosol)
   Genes: ial:IALB_0134 or cdc:CD196_0498

16. ITP:cytidine 5'-phosphotransferase (rxn00707_c), EC 2.7.1.48
   ITP + Cytidine <=> CMP + H+ + IDP  (cytosol)
   Genes: ial:IALB_0134 or cdc:CD196_0498

17. dUTP:uridine 5'-phosphotransferase (rxn01679_c), EC 2.7.1.48
   Uridine + dUTP <=> dUDP + H+ + UMP  (cytosol)
   Genes: ial:IALB_0134 or cdc:CD196_0498

18. dGTP:uridine 5'-phosphotransferase (rxn01370_c), EC 2.7.1.48
   dGTP + Uridine <=> dGDP + H+ + UMP  (cytosol)
   Genes: ial:IALB_0134 or cdc:CD196_0498

19. GTP:uridine 5'-phosphotransferase (rxn38833_c), EC 2.7.1.48
   GTP + Uridine <=> GDP + H+ + UMP  (cytosol)
   Genes: ial:IALB_0134 or cdc:CD196_0498

20. UTP:uridine 5'-phosphotransferase (rxn00712_c), EC 2.7.1.48
   UTP + Uridine <=> UDP + H+ + UMP  (cytosol)
   Genes: ial:IALB_0134 or cdc:CD196_0498

21. dTTP:uridine 5'-phosphotransferase (rxn01516_c), EC 2.7.1.48
   Uridine + TTP <=> H+ + UMP + dTDP  (cytosol)
   Genes: ial:IALB_0134 or cdc:CD196_0498

22. ATP:uridine 5'-phosphotransferase (rxn38831_c), EC 2.7.1.48
   ATP + Uridine <=> ADP + H+ + UMP  (cytosol)
   Genes: ial:IALB_0134 or cdc:CD196_0498

23. dATP:uridine 5'-phosphotransferase (rxn01129_c), EC 2.7.1.48
   dATP + Uridine <=> H+ + UMP + dADP  (cytosol)
   Genes: ial:IALB_0134 or cdc:CD196_0498

24. dATP:cytidine 5'-phosphotransferase (rxn01128_c), EC 2.7.1.48
   dATP + Cytidine <=> CMP + H+ + dADP  (cytosol)
   Genes: ial:IALB_0134 or cdc:CD196_0498

25. Thymidylate Kinase (rxn33672_c), EC 2.7.4.12, 2.7.4.13, 2.7.4.9
   dTMP + ATP + H+ <=> dTDP + ADP  (cytosol)
   Genes: cdf:CD630_35500

26. dTTP:cytidine 5'-phosphotransferase (rxn01515_c), EC 2.7.1.48
   TTP + Cytidine <=> CMP + H+ + dTDP  (cytosol)
   Genes: ial:IALB_0134 or cdc:CD196_0498

27. dGTP:cytidine 5'-phosphotransferase (rxn01510_c), EC 2.7.1.48
   dGTP + Cytidine <=> CMP + H+ + dGDP  (cytosol)
   Genes: ial:IALB_0134 or cdc:CD196_0498

28. dUTP:cytidine 5'-phosphotransferase (rxn01706_c), EC 2.7.1.48
   dUTP + Cytidine <=> CMP + H+ + dUDP  (cytosol)
   Genes: ial:IALB_0134 or cdc:CD196_0498

29. Cytidylate Kinase (rxn28376_c), EC 2.7.4.14, 2.7.4.25
   ATP + H+ + dCMP <=> ADP + dCDP  (cytosol)
   Genes: cdc:CD196_1736

30. UTP:cytidine 5'-phosphotransferase (rxn00368_c), EC 2.7.1.48
   UTP + Cytidine <=> UDP + CMP + H+  (cytosol)
   Genes: ial:IALB_0134 or cdc:CD196_0498

31. ATP:cytidine 5'-phosphotransferase (rxn00365_c), EC 2.7.1.-, 2.7.1.213, 2.7.1.48
   ATP + Cytidine <=> ADP + CMP + H+  (cytosol)
   Genes: ial:IALB_0134 or cdc:CD196_0498

32. GTP:cytidine 5'-phosphotransferase (rxn00369_c), EC 2.7.1.-, 2.7.1.48
   GTP + Cytidine <=> GDP + CMP + H+  (cytosol)
   Genes: ial:IALB_0134 or cdc:CD196_0498

33. Thymidine:Phosphate Deoxy-Alpha-D-Ribosyltransferase (rxn01146_c), EC 2.4.2.2, 2.4.2.4
   Phosphate + Thymidine <=> deoxyribose-1-phosphate + Thymine  (cytosol)
   Genes: cdc:CD196_1085 or cdf:CD630_16600

34. 5-Methylcytosine aminohydrolase (rxn01025_c), EC 3.5.4.1
   5-Methylcytosine + H2O + H+ <=> Thymine + NH3  (cytosol)
   Genes: loki:Lokiarch_40350

35. ATP:deoxyuridine 5'-phosphotransferase (rxn01518_c), EC 2.7.1.21
   ATP + Deoxyuridine <=> ADP + H+ + dUMP  (cytosol)

36. 5,10-Methylenetetrahydrofolate:dUMP C-methyltransferase (rxn32556_c), EC 2.1.1.45
   5-10-Methylenetetrahydrofolate + dUMP => dTMP + Dihydrofolate  (cytosol)
   Genes: cdc:CD196_0055

37. 5'-nucleotidase (dTMP) (rxn29955_c), EC 3.1.3.35, 3.1.3.5
   H2O + dTMP => Thymidine + Phosphate  (cytosol)
   Genes: cdc:CD196_2377 or cck:Ccar_23420 or tco:Theco_1499 or caqu:CAQU_08040

38. 5,10-Methylenetetrahydrofolate,Nadph:Dump C-Methyltransferase (rxn04464_c), EC 2.1.1.148
   5-10-Methylenetetrahydrofolate + dUMP + FADH2 <=> FAD + Tetrahydrofolate + dTMP  (cytosol)
   Genes: cdf:CD630_00540

39. ODCase (rxn38244_c), EC 4.1.1.23
   Orotidylic acid + H+ => UMP + CO2  (cytosol)
   Genes: cdc:CD196_3384

40. Dihydropyrimidinase (rxn31924_c), EC 3.5.2.2
   Hydrouracil + H2O <=> 3-Ureidopropanoate + H+  (cytosol)
   Genes: cdf:CD630_31780 or cdc:CD196_1947

41. Beta-ureidopropionase (rxn33392_c), EC 3.5.1.6
   H2O + 2 H+ + 3-Ureidopropanoate => CO2 + NH3 + beta-Alanine  (cytosol)
   Genes: rge:RGE_10000

42. 5,6-Dihydrothymine amidohydrolase (rxn02190_c), EC 3.5.2.2
   Dihydrothymine + H2O <=> 3-Ureidoisobutyrate + H+  (cytosol)
   Genes: cdf:CD630_31780 or cdc:CD196_1947

43. 3-Ureidoisobutyrate amidohydrolase (rxn15490_c), EC 3.5.1.6
   H2O + 2 H+ + 3-Ureidoisobutyrate => L-3-Amino-isobutyrate + CO2 + NH3  (cytosol)
   Genes: rge:RGE_10000

44. CARBPSYN-RXN (rxn38060_c), EC 6.3.5.5
   H2CO3 + H2O + 2 ATP + L-Glutamine => Carbamoylphosphate + 2 ADP + Phosphate + L-Glutamate + 2 H+  (cytosol)
   Genes: cdf:CD630_35880 or cdc:CD196_3383 or cdf:CD630_35890 or cdc:CD196_3382 or ctc:CTC_01706 or haxi:HAALTHF_04080n

45. 5'-Nucleotidase (Dcmp) (rxn29952_c), EC 3.1.3.-, 3.1.3.5
   H2O + dCMP => Deoxycytidine + Phosphate  (cytosol)
   Genes: cdc:CD196_2377 or cck:Ccar_23420 or tco:Theco_1499 or caqu:CAQU_08040

46. Cytidine-5'-Monophosphate Phosphohydrolase (rxn32982_c), EC 3.1.3.5, 3.1.3.91
   H2O + CMP => Cytidine + Phosphate  (cytosol)
   Genes: cdc:CD196_2377 or cck:Ccar_23420 or tco:Theco_1499 or caqu:CAQU_08040

47. 3-Hydroxypropionate:Nadp+ Oxidoreductase (rxn16149_c), EC 1.1.1.-, 1.1.1.298
   Hydracrylic acid + NADP <=> 3-Oxopropanoate + NADPH + H+  (cytosol)
   Genes: ccun:CCUN_0826

48. Dihydroorotase (rxn35449_c), EC 3.5.2.3
   N-Carbamoyl-L-aspartate + H+ <=> H2O + S-Dihydroorotate  (cytosol)
   Genes: cdc:CD196_3456 or cdc:CD196_1398 or ful:C4N20_09200

49. Dihydroorotate Dehydrogenase (Ambiguous) (rxn38082_c), EC 1.3.3.1, 1.3.98.1
   S-Dihydroorotate + O2 => Orotate + H2O2  (cytosol)
   Genes: cdc:CD196_1941

50. (S)-Dihydroorotate:Nad+ Oxidoreductase (rxn01361_c), EC 1.3.1.14, 1.3.3.2
   NAD + S-Dihydroorotate <=> NADH + H+ + Orotate  (cytosol)
   Genes: roc:HF520_15120 or abi:Aboo_0832 or tsu:Tresu_2513 or cdf:CD630_01860

51. OPRT (rxn38243_c), EC 2.4.2.10
   PPi + H+ + Orotidylic acid <=> PRPP + Orotate  (cytosol)
   Genes: cdf:CD630_01870

52. Cytosine aminohydrolase (rxn00717_c), EC 3.5.4.1
   Cytosine + H2O + H+ => NH3 + Uracil  (cytosol)
   Genes: loki:Lokiarch_40350

53. 2',3'-Cyclic UMP 3'-nucleotidohydrolase (rxn19341_c), EC 3.1.4.16
   2',3'-Cyclic UMP + H2O <=> 3'-UMP + H+  (cytosol)
   Genes: psor:RSJ16_04590 or cck:Ccar_23420 or psor:RSJ16_04585

54. 3'-nucleotidase (3'-UMP) (rxn17767_c), EC 3.1.3.6
   H2O + 3'-UMP => Phosphate + Uridine  (cytosol)
   Genes: psor:RSJ16_04590 or cck:Ccar_23420 or psor:RSJ16_04585

55. 2',3'-Cyclic CMP 3'-nucleotidohydrolase (rxn19340_c), EC 3.1.4.16
   2',3'-Cyclic CMP + H2O <=> 3'-CMP + H+  (cytosol)
   Genes: psor:RSJ16_04590 or cck:Ccar_23420 or psor:RSJ16_04585

56. 3'-nucleotidase (3'-cMP) (rxn17766_c), EC 3.1.3.6
   H2O + 3'-CMP => Phosphate + Cytidine  (cytosol)
   Genes: psor:RSJ16_04590 or cck:Ccar_23420 or psor:RSJ16_04585

57. Cytidylate Kinase (rxn27766_c), EC 2.7.4.14, 2.7.4.25
   ATP + CMP + H+ <=> ADP + CDP  (cytosol)
   Genes: cdc:CD196_1736

58. P1,P4-Bis(5'-Uridyl)-Tetraphosphate Uridylohydrolase (rxn00714_c), EC 3.6.1.17
   UppppU + H2O => UTP + H+ + UMP  (cytosol)
   Genes: tth:TT_C1859

59. CTP synthase (rxn33242_c), EC 6.3.4.2
   H2O + ATP + L-Glutamine + UTP => ADP + Phosphate + L-Glutamate + CTP + 2 H+  (cytosol)
   Genes: hhm:BN341_18130

60. Utp:Ammonia Ligase (Adp-Forming) (rxn32058_c), EC 6.3.4.2
   ATP + NH3 + UTP => ADP + Phosphate + CTP + 2 H+  (cytosol)
   Genes: hhm:BN341_18130

Genes: mcht:MCHIJ_41150, cdf:CD630_21170, pdc:CDIF630_01876, cdf:CD630_23560, chy:CHY_0560, mkr:MKOR_10210, fat:DVK85_12320, cst:CLOST_0588, ntr:B0W44_04475, cdf:CD630_24030, cdf:CD630_35500, cdc:CD196_1941, cdf:CD630_18990, cdf:CD630_34770, cdc:CD196_3384, cdf:CD630_25950, cdf:CD630_34790, roc:HF520_15120, abi:Aboo_0832, tsu:Tresu_2513, cdf:CD630_01860, cdf:CD630_31780, cdc:CD196_1947, cdf:CD630_35880, cdc:CD196_3383, cdf:CD630_35890, cdc:CD196_3382, ctc:CTC_01706, haxi:HAALTHF_04080n, cdc:CD196_2377, cck:Ccar_23420, tco:Theco_1499, caqu:CAQU_08040, ccun:CCUN_0826, cdc:CD196_3456, cdc:CD196_1398, ful:C4N20_09200, cdc:CD196_0055, cdc:CD196_0730, cdf:CD630_24380, cdf:CD630_01870, loki:Lokiarch_40350, psor:RSJ16_04590, psor:RSJ16_04585, cdc:CD196_1085, cdf:CD630_16600, ols:Olsu_1422, cdc:CD196_1084, cdf:CD630_21380, cdc:CD196_1736, ial:IALB_0134, cdc:CD196_0498, hhm:BN341_18130, rge:RGE_10000, tth:TT_C1859, cdf:CD630_00540